Thiamine metabolism in Achromobacter xylosoxidans A8
Subsystem of AGORA2 Achromobacter xylosoxidans A8, a genome-scale metabolic model of Achromobacter xylosoxidans A8, version 2.01. It holds 8 reactions and 8 genes.

reaction | equation | compartment | EC | gene rule | PMID
AHMMPS: 4-amino-5-hydroxymethyl-2-methylpyrimidine synthetase | 5-amino-1-(5-phospho-D-ribosyl)imidazole + H2O => 4-Amino-5-hydroxymethyl-2-methylpyrimidine + glycolaldehyde + 0.5 O2 + phosphate | cytosol | - | g.3268.peg.5556 | -
HMPK1: hydroxymethylpyrimidine kinase (ATP) | 4-Amino-5-hydroxymethyl-2-methylpyrimidine + ATP => 4-Amino-2-methyl-5-phosphomethylpyrimidine + ADP + H+ | cytosol | 2.7.1.49 | 762376.5.peg.506 or 762376.5.peg.606 | -
PMPK: phosphomethylpyrimidine kinase | 4-Amino-2-methyl-5-phosphomethylpyrimidine + ATP => 2-Methyl-4-amino-5-hydroxymethylpyrimidine diphosphate + ADP | cytosol | 2.7.4.7 | 762376.5.peg.506 or 762376.5.peg.606 | -
TMPPP: thiamine-phosphate diphosphorylase | 2-Methyl-4-amino-5-hydroxymethylpyrimidine diphosphate + 4-Methyl-5-(2-phosphoethyl)-thiazole + H+ => Diphosphate + Thiamin monophosphate | cytosol | 2.5.1.3 | 762376.5.peg.605 | -
TMPK: thiamine-phosphate kinase | ATP + Thiamin monophosphate => ADP + Thiamine diphosphate | cytosol | 2.7.4.16 | g.3268.peg.5941 | -
AMPMS2: 4-amino-2-methyl-5-phosphomethylpyrimidine synthetase | 5-amino-1-(5-phospho-D-ribosyl)imidazole + H2O + NAD+ => 4-Amino-2-methyl-5-phosphomethylpyrimidine + 2 Formate + 3 H+ + NADH | cytosol | - | 762376.5.peg.6075 | -
HETZK: hydroxyethylthiazole kinase | 4-Methyl-5-(2-hydroxyethyl)-thiazole + ATP => 4-Methyl-5-(2-phosphoethyl)-thiazole + ADP + H+ | cytosol | 2.7.1.50 | g.3268.peg.3623 | -
THZPSN: thiazole phosphate synthesis | ATP + L-cysteine + 1-deoxy-D-xylulose 5-phosphate + L-tyrosine => 4-Hydroxy-benzyl alcohol + 4-Methyl-5-(2-phosphoethyl)-thiazole + L-alanine + AMP + CO2 + H2O + H+ + Diphosphate | cytosol | - | 762376.5.peg.507 | -

Genes: g.3268.peg.5556, 762376.5.peg.6075, g.3268.peg.3623, 762376.5.peg.506, 762376.5.peg.606, 762376.5.peg.507, g.3268.peg.5941, 762376.5.peg.605